One subsystem of Ecoli_WT_BlockedRemoved (lasillje/MSC-Thermo), a genome-scale metabolic model of an organism or community that the file does not name: 4 reactions.
The model file names no subsystems; reactions are grouped by the subsystem or pathway that their identifiers have in BiGG, VMH, KEGG or MetaCyc, so a group may be only a fragment of its pathway.

1. L-arginine transport via ABC system, EC 3.6.3.21
   arg-L [extracellular space] + 2 ATP C10H12N5O13P3 [cytosol] + 2 H2O [cytosol] + 3 H+ [cytosol] + 4 charge [cytosol] <=> arg-L [cytosol] + 2 ADP C10H12N5O10P2 [cytosol] + 2 Phosphate [cytosol] + 5 H+ [extracellular space] + 4 charge [extracellular space]

2. L-asparagine transport via ABC system
   asn-L [extracellular space] + 2 ATP C10H12N5O13P3 [cytosol] + 2 H2O [cytosol] + 2 H+ [extracellular space] + 2 charge [extracellular space] <=> asn-L [cytosol] + 2 ADP C10H12N5O10P2 [cytosol] + 2 Phosphate [cytosol] + 4 H+ [cytosol] + 2 charge [cytosol]

3. L-lysine transport via ABC system, EC 3.6.3.21
   lys-L [extracellular space] + 2 ATP C10H12N5O13P3 [cytosol] + 2 H2O [cytosol] + 3 H+ [cytosol] + 4 charge [cytosol] <=> lys-L [cytosol] + 2 ADP C10H12N5O10P2 [cytosol] + 2 Phosphate [cytosol] + 5 H+ [extracellular space] + 4 charge [extracellular space]

4. L-threonine transport via ABC system
   thr-L [extracellular space] + 2 ATP C10H12N5O13P3 [cytosol] + 2 H2O [cytosol] + H+ [extracellular space] + charge [extracellular space] <=> thr-L [cytosol] + 2 ADP C10H12N5O10P2 [cytosol] + 2 Phosphate [cytosol] + 3.1475 H+ [cytosol] + charge [cytosol]

Subsystem: ATP-driven transport